Model Exported from COBRA Toolbox (pwendering/COMMIT), a genome-scale metabolic model of an organism or community that the file does not name: subsystems with one or two reactions
The model file names no subsystems; reactions are grouped by the subsystem or pathway that their identifiers have in BiGG, VMH, KEGG or MetaCyc, so a group may be only a fragment of its pathway.

(5Z)-dodecenoate biosynthesis II
1. RXN-18461_c
   Decanoyl ACP + O2 → Hydrogen peroxide + a (2E)-dec-2-enoyl-[acp]  (cytosol)
   Genes: Soil810|Soil810.peg.2203

L-phenylalanine degradation VI (Stickland reaction)
1. RXN-19882_c
   trans-cinnamate + a reduced electron-transfer flavoprotein → H+ + Phenylpropanoate + an oxidized electron-transfer flavoprotein  (cytosol)
   Genes: Soil810|Soil810.peg.3928

protein N-glycosylation processing phase (yeast)
1. RXN-18907_c
   H2O → α-D-glucopyranose + Man9GlcNAc2-[protein] (isomer 9A1,2,3B1,2,3)  (cytosol)
   Genes: Soil810|Soil810.peg.3327
2. RXN-18908_c
   H2O + Man9GlcNAc2-[protein] (isomer 9A1,2,3B1,2,3) → α-D-glucopyranose  (cytosol)
   Genes: Soil810|Soil810.peg.3327

coenzyme B/coenzyme M regeneration V (formate-dependent)
1. RXN-18529_c
   CoB-CoM heterodisulfide + 2 Formate + 4 Oxidized ferredoxin → 2 CO2 + coenzyme M + coenzyme B + 4 Reduced ferredoxin  (cytosol)
   Genes: Soil810|Soil810.peg.1891 or Soil810|Soil810.peg.4389

Pyruvate metabolism
1. (S)-Lactate:oxygen 2-oxidoreductase(decarboxylating)
   L-Lactate + O2 → CO2 + H2O + Acetate  (cytosol)
   Genes: Soil810|Soil810.peg.522

Butanoate metabolism
1. Butanoate:CoA ligase (AMP-forming)
   CoA + ATP + butanoate → Diphosphate + AMP + Butanoyl-CoA  (cytosol)
   Genes: Soil810|Soil810.peg.4083

ectoine degradation
1. L-Aspartate-4-semialdehyde:NAD+ oxidoreductase
   H2O + L-Aspartate 4-semialdehyde + NAD+ → 2 H+ + NADH + L-Aspartate  (cytosol)
   Genes: Soil810|Soil810.peg.1650